# Microbial metabolism in diverse environments - Staphylococcus hyicus
KEGG pathway shu01120
Organism: Staphylococcus hyicus (Prokaryotes > Bacteria > Bacilli > Staphylococcus)
Genes are placed on KEGG's reference pathway by orthology. The organism may not use every step.
Only part of this genome's gene assignments is listed here.
Class: Pathway map

## Pentose phosphate pathway (Pentose phosphate cycle) (module M00004, complete in this genome)
1) beta-D-Glucose 6-phosphate <=> D-Glucono-1,5-lactone 6-phosphate. beta-D-Glucose 6-phosphate + NADP+ <=> D-Glucono-1,5-lactone 6-phosphate + NADPH + H+ (R02736, EC 1.1.1.363, 1.1.1.49). Catalysed by glucose-6-phosphate 1-dehydrogenase: zwf (SHYC_07050). Alternatively: beta-D-Glucose 6-phosphate + NAD+ <=> D-Glucono-1,5-lactone 6-phosphate + NADH + H+ (R10907, EC 1.1.1.363). Catalysed by glucose-6-phosphate 1-dehydrogenase: zwf.
2) D-Glucono-1,5-lactone 6-phosphate <=> 6-Phospho-D-gluconate. D-Glucono-1,5-lactone 6-phosphate + H2O <=> 6-Phospho-D-gluconate (R02035, EC 3.1.1.31). Catalysed by 6-phosphogluconolactonase: pgl (SHYC_04220).
3) 6-Phospho-D-gluconate <=> D-Ribulose 5-phosphate. 6-Phospho-D-gluconate + NADP+ <=> D-Ribulose 5-phosphate + CO2 + NADPH + H+ (R01528, EC 1.1.1.44). Catalysed by 6-phosphogluconate dehydrogenase: gnd (SHYC_07040). Alternatively: 6-Phospho-D-gluconate + NAD+ <=> D-Ribulose 5-phosphate + CO2 + NADH + H+ (R10221, EC 1.1.1.343). Catalysed by 6-phosphogluconate dehydrogenase: gnd.
4) D-Ribulose 5-phosphate <=> D-Xylulose 5-phosphate (R01529, EC 5.1.3.1). Catalysed by ribulose-phosphate 3-epimerase: rpe (SHYC_08315).
5) From the product of step 3: D-Ribulose 5-phosphate <=> D-Ribose 5-phosphate. D-Ribose 5-phosphate <=> D-Ribulose 5-phosphate (R01056, EC 5.3.1.6). Catalysed by ribose 5-phosphate isomerase A: rpiA (SHYC_02760).
6) D-Ribose 5-phosphate + D-Xylulose 5-phosphate <=> Sedoheptulose 7-phosphate + D-Glyceraldehyde 3-phosphate. Sedoheptulose 7-phosphate + D-Glyceraldehyde 3-phosphate <=> D-Ribose 5-phosphate + D-Xylulose 5-phosphate (R01641, EC 2.2.1.1). Catalysed by transketolase: tkt (SHYC_07675).
7) Sedoheptulose 7-phosphate + D-Glyceraldehyde 3-phosphate <=> D-Erythrose 4-phosphate + D-Fructose 6-phosphate (R08575, EC 2.2.1.2). Catalysed by transaldolase: tal (SHYC_05745).
8) D-Erythrose 4-phosphate + D-Xylulose 5-phosphate <=> D-Fructose 6-phosphate + D-Glyceraldehyde 3-phosphate. D-Fructose 6-phosphate + D-Glyceraldehyde 3-phosphate <=> D-Erythrose 4-phosphate + D-Xylulose 5-phosphate (R01067, EC 2.2.1.1). Catalysed by transketolase: tkt.
9) D-Fructose 6-phosphate <=> alpha-D-Glucose 6-phosphate. alpha-D-Glucose 6-phosphate <=> D-Fructose 6-phosphate (R13199, EC 5.3.1.9). Catalysed by glucose-6-phosphate isomerase: pgi (SHYC_09460).
10) alpha-D-Glucose 6-phosphate <=> beta-D-Glucose 6-phosphate (R02739, EC 5.3.1.9). Catalysed by glucose-6-phosphate isomerase: pgi.

## Formaldehyde assimilation, ribulose monophosphate pathway (module M00345, complete in this genome)
1) D-Ribulose 5-phosphate + Formaldehyde <=> D-arabino-Hex-3-ulose 6-phosphate (R05338, EC 4.1.2.43). Catalysed by 3-hexulose-6-phosphate synthase: hxlA (SHYC_10795).
2) D-arabino-Hex-3-ulose 6-phosphate <=> D-Fructose 6-phosphate (R05339, EC 5.3.1.27). Catalysed by 6-phospho-3-hexuloisomerase: hxlB (SHYC_10790).
3) D-Fructose 6-phosphate <=> D-Fructose 1,6-bisphosphate. ATP + D-Fructose 6-phosphate <=> ADP + D-Fructose 1,6-bisphosphate (R00756, EC 2.7.1.11). Catalysed by 6-phosphofructokinase 1: pfkA (SHYC_06140).
4) D-Fructose 1,6-bisphosphate <=> D-Glyceraldehyde 3-phosphate. D-Fructose 1,6-bisphosphate <=> Glycerone phosphate + D-Glyceraldehyde 3-phosphate (R01068, EC 4.1.2.13). Catalysed by fructose-bisphosphate aldolase, class I: fda (SHYC_01360); fructose-bisphosphate aldolase, class II: fba (SHYC_03655).

## Phosphate acetyltransferase-acetate kinase pathway, acetyl-CoA => acetate (module M00579, complete in this genome)
1) Acetyl-CoA <=> Acetyl phosphate. Acetyl-CoA + Orthophosphate <=> CoA + Acetyl phosphate (R00230, EC 2.3.1.8). Catalysed by phosphate acetyltransferase: pta (SHYC_10705).
2) Acetyl phosphate <=> Acetate. ATP + Acetate <=> ADP + Acetyl phosphate (R00315, EC 2.7.2.1). Catalysed by acetate kinase: ackA (SHYC_06080).

## Reductive pentose phosphate cycle (Calvin cycle) (module M00165, partly present)
1) CO2 + D-Ribulose 1,5-bisphosphate <=> 3-Phospho-D-glycerate. Reaction R00024.
2) 3-Phospho-D-glycerate <=> 3-Phospho-D-glyceroyl phosphate. ATP + 3-Phospho-D-glycerate <=> ADP + 3-Phospho-D-glyceroyl phosphate (R01512, EC 2.7.2.3). Catalysed by phosphoglycerate kinase: pgk (SHYC_09820).
3) 3-Phospho-D-glyceroyl phosphate <=> D-Glyceraldehyde 3-phosphate. D-Glyceraldehyde 3-phosphate + Orthophosphate + NAD+ <=> 3-Phospho-D-glyceroyl phosphate + NADH + H+ (R01061, EC 1.2.1.12, 1.2.1.59). Catalysed by glyceraldehyde 3-phosphate dehydrogenase (phosphorylating): gapA (SHYC_09825); glyceraldehyde-3-phosphate dehydrogenase (NAD(P)+) (phosphorylating): gapB (SHYC_06185). Alternatively: D-Glyceraldehyde 3-phosphate + Orthophosphate + NADP+ <=> 3-Phospho-D-glyceroyl phosphate + NADPH + H+ (R01063, EC 1.2.1.59). Catalysed by glyceraldehyde-3-phosphate dehydrogenase (NAD(P)+) (phosphorylating): gapB.
4) D-Glyceraldehyde 3-phosphate <=> Glycerone phosphate (R01015, EC 5.3.1.1). Catalysed by triosephosphate isomerase (TIM): tpiA (SHYC_09815).
5) D-Glyceraldehyde 3-phosphate + Glycerone phosphate <=> D-Fructose 1,6-bisphosphate. Reaction R01068 (fda, fba), as in step 4 of module M00345.
6) D-Fructose 1,6-bisphosphate <=> D-Fructose 6-phosphate. D-Fructose 1,6-bisphosphate + H2O <=> D-Fructose 6-phosphate + Orthophosphate (R00762, EC 3.1.3.11). Catalysed by fructose-1,6-bisphosphatase III: fbp (SHYC_02300).
7) D-Fructose 6-phosphate + D-Glyceraldehyde 3-phosphate <=> D-Erythrose 4-phosphate + D-Xylulose 5-phosphate. Reaction R01067 (tkt), as in step 8 of module M00004.
8) D-Erythrose 4-phosphate + Glycerone phosphate <=> Sedoheptulose 1,7-bisphosphate. Sedoheptulose 1,7-bisphosphate <=> Glycerone phosphate + D-Erythrose 4-phosphate (R01829, EC 4.1.2.13). Catalysed by fructose-bisphosphate aldolase, class I: fda; fructose-bisphosphate aldolase, class II: fba.
9) From the product of step 7: D-Erythrose 4-phosphate + D-Fructose 6-phosphate <=> Sedoheptulose 7-phosphate + D-Glyceraldehyde 3-phosphate. Reaction R08575 (tal), as in step 7 of module M00004.
10) From the product of step 8: Sedoheptulose 1,7-bisphosphate <=> Sedoheptulose 7-phosphate. Reaction R01845.
11) Sedoheptulose 7-phosphate + D-Glyceraldehyde 3-phosphate <=> D-Ribose 5-phosphate + D-Xylulose 5-phosphate. Reaction R01641 (tkt), as in step 6 of module M00004.
12) D-Ribose 5-phosphate <=> D-Ribulose 5-phosphate. Reaction R01056 (rpiA), as in step 5 of module M00004.
13) From the product of step 11: D-Xylulose 5-phosphate <=> D-Ribulose 5-phosphate. Reaction R01529 (rpe), as in step 4 of module M00004.
14) D-Ribulose 5-phosphate <=> D-Ribulose 1,5-bisphosphate. Reaction R01523.

## Reductive citrate cycle (Arnon-Buchanan cycle) (module M00173, partly present)
1) Acetyl-CoA <=> Pyruvate. 2 Reduced ferredoxin + Acetyl-CoA + CO2 + 2 H+ <=> 2 Oxidized ferredoxin + Pyruvate + CoA (R01196, EC 1.2.7.11). Catalysed by 2-oxoglutarate/2-oxoacid ferredoxin oxidoreductase subunit alpha: korA (SHYC_07930); 2-oxoglutarate/2-oxoacid ferredoxin oxidoreductase subunit beta: korB (SHYC_07925).
2) Pyruvate <=> Phosphoenolpyruvate. ATP + Pyruvate + Orthophosphate <=> AMP + Phosphoenolpyruvate + Diphosphate (R00206, EC 2.7.9.1). Catalysed by pyruvate, orthophosphate dikinase: ppdK (SHYC_11480).
3) Phosphoenolpyruvate <=> Oxaloacetate. Reaction R00345.
Alternative to steps 2-3: Pyruvate <=> Oxaloacetate. ATP + Pyruvate + HCO3- <=> ADP + Orthophosphate + Oxaloacetate (R00344, EC 6.4.1.1). Catalysed by pyruvate carboxylase: pyc (SHYC_08740).
4) Oxaloacetate <=> (S)-Malate. (S)-Malate + NAD+ <=> Oxaloacetate + NADH + H+ (R00342, EC 1.1.1.37). Catalysed by malate dehydrogenase: SHYC_10245.
5) (S)-Malate <=> Fumarate. (S)-Malate <=> Fumarate + H2O (R01082, EC 4.2.1.2). Catalysed by fumarate hydratase, class II: fumC (SHYC_04725).
6) Fumarate <=> Succinate. Quinone + Succinate <=> Hydroquinone + Fumarate (R02164, EC 1.3.5.1). Catalysed by succinate dehydrogenase flavoprotein subunit: sdhA-2 (SHYC_08615); succinate dehydrogenase iron-sulfur subunit: sdhB-2 (SHYC_08610); succinate dehydrogenase cytochrome b subunit: sdhC (SHYC_08620).
7) Succinate <=> Succinyl-CoA. ATP + Succinate + CoA <=> ADP + Orthophosphate + Succinyl-CoA (R00405, EC 6.2.1.5). Catalysed by succinyl-CoA synthetase alpha subunit: sucD (SHYC_08160); succinyl-CoA synthetase beta subunit: sucC (SHYC_08165).
8) Succinyl-CoA <=> 2-Oxoglutarate. 2 Reduced ferredoxin + Succinyl-CoA + CO2 + 2 H+ <=> 2 Oxidized ferredoxin + 2-Oxoglutarate + CoA (R01197, EC 1.2.7.11, 1.2.7.3). Catalysed by 2-oxoglutarate/2-oxoacid ferredoxin oxidoreductase subunit alpha: korA; 2-oxoglutarate/2-oxoacid ferredoxin oxidoreductase subunit beta: korB.
9) 2-Oxoglutarate <=> Isocitrate. Isocitrate + NADP+ <=> 2-Oxoglutarate + CO2 + NADPH + H+ (R00267, EC 1.1.1.42). Catalysed by isocitrate dehydrogenase: icd (SHYC_06155).
10) Isocitrate <=> cis-Aconitate. Isocitrate <=> cis-Aconitate + H2O (R01900, EC 4.2.1.3). Catalysed by aconitate hydratase: acnA (SHYC_07640).
11) cis-Aconitate <=> Citrate. Citrate <=> cis-Aconitate + H2O (R01325, EC 4.2.1.3). Catalysed by aconitate hydratase: acnA.
12) Citrate <=> (3S)-Citryl-CoA. Reaction R01322.
13) (3S)-Citryl-CoA <=> Oxaloacetate + Acetyl-CoA. Reaction R00354.

## Semi-phosphorylative Entner-Doudoroff pathway, gluconate => glycerate-3P (module M00308, partly present)
1) D-Gluconic acid <=> 2-Dehydro-3-deoxy-D-gluconate. Reaction R01538.
2) 2-Dehydro-3-deoxy-D-gluconate <=> 2-Dehydro-3-deoxy-6-phospho-D-gluconate. ATP + 2-Dehydro-3-deoxy-D-gluconate <=> ADP + 2-Dehydro-3-deoxy-6-phospho-D-gluconate (R01541, EC 2.7.1.45). Catalysed by 2-dehydro-3-deoxygluconokinase: SHYC_01010.
3) 2-Dehydro-3-deoxy-6-phospho-D-gluconate <=> D-Glyceraldehyde 3-phosphate + Pyruvate (R05605, EC 4.1.2.14). Catalysed by 2-dehydro-3-deoxyphosphogluconate aldolase / (4S)-4-hydroxy-2-oxoglutarate aldolase: SHYC_01005.
4) D-Glyceraldehyde 3-phosphate <=> 3-Phospho-D-glyceroyl phosphate. Reaction R01061 (gapA, gapB), as in step 3 of module M00165. Alternatively: Reaction R01063 (gapB), as in step 3 of module M00165.
5) 3-Phospho-D-glyceroyl phosphate <=> 3-Phospho-D-glycerate. Reaction R01512 (pgk), as in step 2 of module M00165.

## Methylcitrate cycle (module M00982, partly present)
1) Oxaloacetate + Propanoyl-CoA <=> 2-Methylcitrate. 2-Methylcitrate + CoA <=> Propanoyl-CoA + Oxaloacetate + H2O (R00931, EC 2.3.3.5). Catalysed by 2-methylcitrate synthase: citZ (SHYC_06150).
2) 2-Methylcitrate <=> 2-Methyl-trans-aconitate. Reaction R11263.
3) 2-Methyl-trans-aconitate <=> (Z)-But-2-ene-1,2,3-tricarboxylate. Reaction R11264.
4) (Z)-But-2-ene-1,2,3-tricarboxylate <=> (2S,3R)-3-Hydroxybutane-1,2,3-tricarboxylate. (2S,3R)-3-Hydroxybutane-1,2,3-tricarboxylate <=> (Z)-But-2-ene-1,2,3-tricarboxylate + H2O (R04425, EC 4.2.1.99). Catalysed by aconitate hydratase A / 2-methylisocitrate dehydratase: acnA.
5) (2S,3R)-3-Hydroxybutane-1,2,3-tricarboxylate <=> Succinate. Reaction R00409.
6) Succinate <=> Fumarate. Reaction R02164 (sdhA-2, sdhB-2, sdhC), as in step 6 of module M00173.
7) Fumarate <=> (S)-Malate. Reaction R01082 (fumC), as in step 5 of module M00173.
8) (S)-Malate <=> Oxaloacetate. Reaction R00342 (SHYC_10245), as in step 4 of module M00173. Alternatively: (S)-Malate + Quinone <=> Oxaloacetate + Hydroquinone (R00361, EC 1.1.5.4). Catalysed by malate dehydrogenase (quinone): mqo2 (SHYC_00875), mqo1 (SHYC_02625).

## Assimilatory nitrate reduction, nitrate => ammonia (module M00531, partly present)
1) Nitrate <=> Nitrite. Nitrite + Acceptor + H2O <=> Nitrate + Reduced acceptor (R00798, EC 1.7.99.-). Catalysed by nitrate reductase / nitrite oxidoreductase, alpha subunit: narG (SHYC_02470); nitrate reductase / nitrite oxidoreductase, beta subunit: narH (SHYC_02475); nitrate reductase gamma subunit: narI (SHYC_02485).
2) Nitrite <=> Ammonia. Ammonia + 3 NAD+ + 2 H2O <=> Nitrite + 3 NADH + 3 H+ (R00787, EC 1.7.1.4). Catalysed by nitrite reductase [NAD(P)H] small subunit: nirD (SHYC_02455); nitrite reductase [NAD(P)H] large subunit: nirB (SHYC_02450). Alternatively: Ammonia + 3 NADP+ + 2 H2O <=> Nitrite + 3 NADPH + 3 H+ (R00789, EC 1.7.1.4). Catalysed by nitrite reductase [NAD(P)H] small subunit: nirD; nitrite reductase [NAD(P)H] large subunit: nirB.

## Further reactions
Acetyl-CoA <=> Malonyl-CoA. ATP + Acetyl-CoA + HCO3- <=> ADP + Orthophosphate + Malonyl-CoA (R00742, EC 6.4.1.2). Catalysed by acetyl-CoA carboxylase, biotin carboxylase subunit: accC (SHYC_06540), SHYC_06945; acetyl-CoA carboxylase carboxyl transferase subunit alpha: accA (SHYC_06135); acetyl-CoA carboxylase carboxyl transferase subunit beta: accD (SHYC_06130); acetyl-CoA carboxylase biotin carboxyl carrier protein: accB-1 (SHYC_06535), accB-2 (SHYC_06940).
Propenoyl-CoA <=> Propanoyl-CoA. Propanoyl-CoA + NADP+ <=> Propenoyl-CoA + NADPH + H+ (R00919, EC 1.3.1.-). Catalysed by acrylyl-CoA reductase (NADPH): SHYC_02600.
(S)-3-Hydroxybutanoyl-CoA <=> Acetoacetyl-CoA. (S)-3-Hydroxybutanoyl-CoA + NAD+ <=> Acetoacetyl-CoA + NADH + H+ (R01975, EC 1.1.1.35). Catalysed by 3-hydroxyacyl-CoA dehydrogenase: fadB (SHYC_01140).
Acetoacetyl-CoA <=> Acetyl-CoA. 2 Acetyl-CoA <=> CoA + Acetoacetyl-CoA (R00238, EC 2.3.1.16, 2.3.1.9). Catalysed by acetyl-CoA C-acetyltransferase: vraB (SHYC_10780); acetyl-CoA acyltransferase: fadA (SHYC_01135).
Catechol <=> 2-Hydroxymuconate semialdehyde. Catechol + Oxygen <=> 2-Hydroxymuconate semialdehyde (R00816, EC 1.13.11.2). Catalysed by catechol 2,3-dioxygenase: SHYC_09860.
2-Hydroxymuconate <=> gamma-Oxalocrotonate (R03966, EC 5.3.2.6). Catalysed by 4-oxalocrotonate tautomerase: dmpI (SHYC_07575).
4-Methylcatechol <=> 2-Hydroxy-5-methyl-cis,cis-muconic semialdehyde. 4-Methylcatechol + Oxygen <=> 2-Hydroxy-5-methyl-cis,cis-muconic semialdehyde (R05295, EC 1.13.11.2). Catalysed by catechol 2,3-dioxygenase: SHYC_09860.
2-Hydroxy-5-methyl-cis,cis-muconate <=> 2-Oxo-5-methyl-cis-muconate (R05389, EC 5.3.2.6). Catalysed by 4-oxalocrotonate tautomerase: dmpI.
Oxaloacetate + Acetyl-CoA <=> Citrate. Citrate + CoA <=> Acetyl-CoA + H2O + Oxaloacetate (R00351, EC 2.3.3.1, 2.3.3.5). Catalysed by citrate synthase: citZ.
Isocitrate <=> Oxalosuccinate. Isocitrate + NADP+ <=> Oxalosuccinate + NADPH + H+ (R01899, EC 1.1.1.42). Catalysed by isocitrate dehydrogenase: icd.
Oxalosuccinate <=> 2-Oxoglutarate. Oxalosuccinate <=> 2-Oxoglutarate + CO2 (R00268, EC 1.1.1.42). Catalysed by isocitrate dehydrogenase: icd.
2-Oxoglutarate <=> L-Glutamate. L-Glutamate + NADP+ + H2O <=> 2-Oxoglutarate + Ammonia + NADPH + H+ (R00248, EC 1.4.1.13). Catalysed by glutamate synthase (NADPH) large chain: gltB (SHYC_11410); glutamate synthase (NADPH) small chain: gltD (SHYC_11405).
5-Oxopentanoate <=> Glutarate. 5-Oxopentanoate + NAD+ + H2O <=> Glutarate + NADH + H+ (R02401, EC 1.2.1.20). Catalysed by succinate-semialdehyde dehydrogenase / glutarate-semialdehyde dehydrogenase: gabD-1 (SHYC_01265), gabD-2 (SHYC_01765).
Glutaryl-CoA <=> Crotonoyl-CoA. Glutaryl-CoA + Electron-transferring flavoprotein <=> Crotonoyl-CoA + Reduced electron-transferring flavoprotein + CO2 (R02488, EC 1.3.8.6). Catalysed by glutaryl-CoA dehydrogenase: fadD (SHYC_01145).
Glycine <=> L-Serine. 5,10-Methylenetetrahydrofolate + Glycine + H2O <=> Tetrahydrofolate + L-Serine (R00945, EC 2.1.2.1). Catalysed by glycine hydroxymethyltransferase: glyA (SHYC_03715).
Hydroxypyruvate <=> D-Glycerate. D-Glycerate + NAD+ <=> Hydroxypyruvate + NADH + H+ (R01388, EC 1.1.1.26). Catalysed by glyoxylate reductase: SHYC_09630.
D-Glycerate <=> 2-Phospho-D-glycerate. D-Glycerate + ATP <=> 2-Phospho-D-glycerate + ADP (R08572, EC 2.7.1.165). Catalysed by glycerate 2-kinase: garK (SHYC_02320), glxK (SHYC_10030).
2-Phospho-D-glycerate <=> Phosphoenolpyruvate. 2-Phospho-D-glycerate <=> Phosphoenolpyruvate + H2O (R00658, EC 4.2.1.11). Catalysed by enolase 1/2/3: eno (SHYC_09805).
3-Oxoadipyl-CoA <=> Succinyl-CoA. Succinyl-CoA + Acetyl-CoA <=> CoA + 3-Oxoadipyl-CoA (R00829, EC 2.3.1.16). Catalysed by acetyl-CoA acyltransferase: fadA.
Acetate <=> Acetyl-CoA. ATP + Acetate + CoA <=> AMP + Diphosphate + Acetyl-CoA (R00235, EC 6.2.1.1). Catalysed by acetyl-CoA synthetase: acs (SHYC_00940), acsA (SHYC_05970).
Formate + Tetrahydrofolate <=> 10-Formyltetrahydrofolate. Tetrahydrofolate + Formate + ATP <=> ADP + Orthophosphate + 10-Formyltetrahydrofolate (R00943, EC 6.3.4.3). Catalysed by formate--tetrahydrofolate ligase: fhs (SHYC_05975).
10-Formyltetrahydrofolate <=> 5,10-Methenyltetrahydrofolate. 5,10-Methenyltetrahydrofolate + H2O <=> 10-Formyltetrahydrofolate + H+ (R01655, EC 3.5.4.9). Catalysed by methylenetetrahydrofolate dehydrogenase (NADP+) / methenyltetrahydrofolate cyclohydrolase: folD (SHYC_09000).
5,10-Methenyltetrahydrofolate <=> 5,10-Methylenetetrahydrofolate. 5,10-Methylenetetrahydrofolate + NADP+ <=> 5,10-Methenyltetrahydrofolate + NADPH (R01220, EC 1.5.1.5). Catalysed by methylenetetrahydrofolate dehydrogenase (NADP+) / methenyltetrahydrofolate cyclohydrolase: folD.
(2R)-3-Sulfolactate <=> 3-Sulfopyruvate. (2R)-3-Sulfolactate + NAD+ <=> 3-Sulfopyruvate + NADH + H+ (R07136, EC 1.1.1.37). Catalysed by malate dehydrogenase: SHYC_10245.
4-Phospho-L-aspartate <=> L-Aspartate 4-semialdehyde. L-Aspartate 4-semialdehyde + Orthophosphate + NADP+ <=> 4-Phospho-L-aspartate + NADPH + H+ (R02291, EC 1.2.1.11). Catalysed by aspartate-semialdehyde dehydrogenase: asd (SHYC_07510).
Ascorbate <=> L-Ascorbate 6-phosphate. Protein N(pi)-phospho-L-histidine + Ascorbate <=> Protein histidine + L-Ascorbate 6-phosphate (R07671, EC 2.7.1.194). Catalysed by ascorbate PTS system EIIA or EIIAB component: SHYC_01300; ascorbate PTS system EIIB component: SHYC_01305; ascorbate PTS system EIIC component: SHYC_01310.
Oxaloacetate <=> Phosphoenolpyruvate. ATP + Oxaloacetate <=> ADP + Phosphoenolpyruvate + CO2 (R00341, EC 4.1.1.49). Catalysed by phosphoenolpyruvate carboxykinase (ATP): pckA (SHYC_05710).
Nitrate <=> Nitrite. Nitrate + Hydroquinone <=> Nitrite + Quinone + H2O (R09497, EC 1.7.5.1). Catalysed by nitrate reductase / nitrite oxidoreductase, alpha subunit: narG; nitrate reductase / nitrite oxidoreductase, beta subunit: narH; nitrate reductase gamma subunit: narI.
Nitric oxide <=> Nitrous oxide. 2 Nitric oxide + 2 Ferrocytochrome c + 2 H+ <=> Nitrous oxide + 2 Ferricytochrome c + H2O (R00294, EC 1.7.2.5). Catalysed by nitric oxide reductase subunit B: norB (SHYC_02260).
Acetaldehyde <=> Acetate. Acetaldehyde + NAD+ + H2O <=> Acetate + NADH + H+ (R00710, EC 1.2.1.3). Catalysed by aldehyde dehydrogenase (NAD+): aldA (SHYC_02410), SHYC_03670.
Glycolate <=> Glyoxylate. Glycolate + Oxygen <=> Glyoxylate + Hydrogen peroxide (R00475, EC 1.1.3.15). Catalysed by glycolate dehydrogenase FAD-linked subunit: SHYC_02265; glycolate dehydrogenase iron-sulfur subunit: SHYC_02270.
Glycolate <=> Glyoxylate. Glycolate + Acceptor <=> Glyoxylate + Reduced acceptor (R00476, EC 1.1.99.14). Catalysed by glycolate dehydrogenase FAD-linked subunit: SHYC_02265; glycolate dehydrogenase iron-sulfur subunit: SHYC_02270.
Glycolate <=> Glyoxylate. Glycolate + NAD+ <=> Glyoxylate + NADH + H+ (R00717, EC 1.1.1.26). Catalysed by glyoxylate reductase: SHYC_09630.
Pyruvate <=> Phosphoenolpyruvate. ATP + Pyruvate <=> ADP + Phosphoenolpyruvate (R00200, EC 2.7.1.40). Catalysed by pyruvate kinase: pyk (SHYC_06145).
Pyruvate <=> Acetyl-CoA. Pyruvate + CoA + NAD+ <=> Acetyl-CoA + CO2 + NADH + H+ (R00209, EC 1.2.1.104). Catalysed by pyruvate dehydrogenase E1 component subunit alpha: pdhA (SHYC_08845); pyruvate dehydrogenase E1 component subunit beta: pdhB (SHYC_08840); dihydrolipoyl dehydrogenase: lpd (SHYC_07000), pdhD (SHYC_08830); pyruvate dehydrogenase E2 component (dihydrolipoyllysine-residue acetyltransferase): pdhC (SHYC_08835).
Pyruvate <=> Acetyl-CoA. Acetyl-CoA + Formate <=> CoA + Pyruvate (R00212, EC 2.3.1.54). Catalysed by formate C-acetyltransferase: pflB (SHYC_02345).
Succinate semialdehyde <=> Succinate. Succinate semialdehyde + NAD+ + H2O <=> Succinate + NADH + H+ (R00713, EC 1.2.1.16). Catalysed by succinate-semialdehyde dehydrogenase / glutarate-semialdehyde dehydrogenase: gabD-1, gabD-2.
Succinate semialdehyde <=> Succinate. Succinate semialdehyde + NADP+ + H2O <=> Succinate + NADPH + H+ (R00714, EC 1.2.1.16, 1.2.1.79). Catalysed by succinate-semialdehyde dehydrogenase / glutarate-semialdehyde dehydrogenase: gabD-1, gabD-2.
L-Glutamate <=> L-Glutamine. 2 L-Glutamate + NADP+ <=> L-Glutamine + 2-Oxoglutarate + NADPH + H+ (R00114, EC 1.4.1.13). Catalysed by glutamate synthase (NADPH) large chain: gltB; glutamate synthase (NADPH) small chain: gltD.
L-Glutamate <=> 2-Oxoglutarate. L-Glutamate + NAD+ + H2O <=> 2-Oxoglutarate + Ammonia + NADH + H+ (R00243, EC 1.4.1.2). Catalysed by glutamate dehydrogenase: gudB (SHYC_09480).
2-Oxoglutarate <=> Succinyl-CoA. 2-Oxoglutarate + CoA + NAD+ <=> Succinyl-CoA + CO2 + NADH + H+ (R08549, EC 1.2.1.105). Catalysed by 2-oxoglutarate dehydrogenase E1 component: sucA (SHYC_07415); dihydrolipoyl dehydrogenase: lpd, pdhD; 2-oxoglutarate dehydrogenase E2 component (dihydrolipoamide succinyltransferase): sucB (SHYC_07420).
L-Glutamyl-tRNA(Glu) <=> (S)-4-Amino-5-oxopentanoate. L-Glutamyl-tRNA(Glu) + NADPH + H+ <=> (S)-4-Amino-5-oxopentanoate + tRNA(Glu) + NADP+ (R04109, EC 1.2.1.70). Catalysed by glutamyl-tRNA reductase: hemA (SHYC_06255).
(S)-4-Amino-5-oxopentanoate <=> 5-Aminolevulinate. 5-Aminolevulinate <=> (S)-4-Amino-5-oxopentanoate (R02272, EC 5.4.3.8). Catalysed by glutamate-1-semialdehyde 2,1-aminomutase: hemL-1 (SHYC_04520), hemL-2 (SHYC_06280).
5-Aminolevulinate <=> Porphobilinogen. 2 5-Aminolevulinate <=> Porphobilinogen + 2 H2O (R00036, EC 4.2.1.24). Catalysed by porphobilinogen synthase: hemB (SHYC_06275).
Porphobilinogen <=> Hydroxymethylbilane. 4 Porphobilinogen + H2O <=> Hydroxymethylbilane + 4 Ammonia (R00084, EC 2.5.1.61). Catalysed by hydroxymethylbilane synthase: hemC (SHYC_06265).
Hydroxymethylbilane <=> Uroporphyrinogen III. Hydroxymethylbilane <=> Uroporphyrinogen III + H2O (R03165, EC 4.2.1.75). Catalysed by uroporphyrinogen-III synthase: hemD (SHYC_06270).
Uroporphyrinogen III <=> Precorrin 2. 2 S-Adenosyl-L-methionine + Uroporphyrinogen III <=> 2 S-Adenosyl-L-homocysteine + Precorrin 2 (R03194, EC 2.1.1.107). Catalysed by uroporphyrin-III C-methyltransferase: cobA (SHYC_02460).
3-Phospho-D-glycerate <=> 3-Phosphonooxypyruvate. 3-Phospho-D-glycerate + NAD+ <=> 3-Phosphonooxypyruvate + NADH + H+ (R01513, EC 1.1.1.95). Catalysed by D-3-phosphoglycerate dehydrogenase / 2-oxoglutarate reductase: serA (SHYC_06005).
D-Ribose 5-phosphate <=> 5-Phospho-alpha-D-ribose 1-diphosphate. ATP + D-Ribose 5-phosphate <=> AMP + 5-Phospho-alpha-D-ribose 1-diphosphate (R01049, EC 2.7.6.1). Catalysed by ribose-phosphate pyrophosphokinase: prs (SHYC_11245).
D-Lysine <=> 6-Amino-2-oxohexanoate. D-Lysine + 2-Oxo acid <=> 6-Amino-2-oxohexanoate + D-Amino acid (R02851, EC 2.6.1.21). Catalysed by D-alanine transaminase: dat (SHYC_05885).
L-Serine <=> O-Acetyl-L-serine. L-Serine + Acetyl-CoA <=> O-Acetyl-L-serine + CoA (R00586, EC 2.3.1.30). Catalysed by serine O-acetyltransferase: cysE (SHYC_10995).
Hydrogen sulfide + O-Acetyl-L-serine <=> Acetate + L-Cysteine. O-Acetyl-L-serine + Hydrogen sulfide <=> L-Cysteine + Acetate (R00897, EC 2.5.1.47). Catalysed by cysteine synthase: cysK (SHYC_11180).
L-Serine <=> 5,10-Methylenetetrahydromethanopterin. L-Serine + 5,6,7,8-Tetrahydromethanopterin <=> 5,10-Methylenetetrahydromethanopterin + Glycine + H2O (R09099, EC 2.1.2.1). Catalysed by glycine hydroxymethyltransferase: glyA.
2-Phospho-D-glycerate <=> 3-Phospho-D-glycerate (R01518, EC 5.4.2.12). Catalysed by 2,3-bisphosphoglycerate-independent phosphoglycerate mutase: gpmI (SHYC_09810).
alpha-D-Glucose 6-phosphate <=> beta-D-Fructose 6-phosphate (R02740, EC 5.3.1.9). Catalysed by glucose-6-phosphate isomerase: pgi.
Formate <=> CO2. Formate + NAD+ <=> H+ + CO2 + NADH (R00519, EC 1.17.1.9). Catalysed by formate dehydrogenase major subunit: SHYC_02885.
2,3-Dihydroxytoluene <=> 2-Hydroxy-6-keto-2,4-heptadienoate. 2,3-Dihydroxytoluene + Oxygen <=> 2-Hydroxy-6-keto-2,4-heptadienoate (R04089, EC 1.13.11.2). Catalysed by catechol 2,3-dioxygenase: SHYC_09860.
D-Gluconic acid <=> 6-Phospho-D-gluconate. ATP + D-Gluconic acid <=> ADP + 6-Phospho-D-gluconate (R01737, EC 2.7.1.12). Catalysed by gluconokinase: gntK (SHYC_04170).
L-Aspartate 4-semialdehyde <=> (2S,4S)-4-Hydroxy-2,3,4,5-tetrahydrodipicolinate. L-Aspartate 4-semialdehyde + Pyruvate <=> (2S,4S)-4-Hydroxy-2,3,4,5-tetrahydrodipicolinate + H2O (R10147, EC 4.3.3.7). Catalysed by 4-hydroxy-tetrahydrodipicolinate synthase: dapA (SHYC_07505).
3-Hydroxypimeloyl-CoA <=> 3-Oxopimeloyl-CoA. 3-Hydroxypimeloyl-CoA + NAD+ <=> 3-Oxopimeloyl-CoA + NADH + H+ (R05305, EC 1.1.1.35). Catalysed by 3-hydroxyacyl-CoA dehydrogenase: fadB.
3-Oxopimeloyl-CoA <=> Glutaryl-CoA. 3-Oxopimeloyl-CoA + CoA <=> Glutaryl-CoA + Acetyl-CoA (R05586, EC 2.3.1.16). Catalysed by acetyl-CoA acyltransferase: fadA.
Urea <=> HCO3- + Ammonia. Urea + 2 H2O <=> HCO3- + 2 Ammonia (R13420, EC 3.5.1.5). Catalysed by urease subunit alpha: ureC (SHYC_01940); urease subunit beta: ureB (SHYC_01935); urease subunit gamma: ureA (SHYC_01930).
Ammonia <=> L-Glutamine. ATP + L-Glutamate + Ammonia <=> ADP + Orthophosphate + L-Glutamine (R00253, EC 6.3.1.2). Catalysed by glutamine synthetase: glnA (SHYC_07830).
3'-Phosphoadenylyl sulfate <=> Adenylyl sulfate. 3'-Phosphoadenylyl sulfate + H2O <=> Adenylyl sulfate + Orthophosphate (R00508, EC 3.1.3.7). Catalysed by bifunctional oligoribonuclease and PAP phosphatase NrnA: nrnA (SHYC_06115).
O-Succinyl-L-homoserine + Hydrogen sulfide <=> L-Homocysteine + Succinate (R01288, EC 2.5.1.48). Catalysed by cystathionine gamma-synthase: metI (SHYC_11910).
Carbamoyl phosphate <=> Ammonia + CO2. ATP + Ammonia + HCO3- <=> ADP + Carbamoyl phosphate + H2O (R00150, EC 2.7.2.2). Catalysed by carbamate kinase: arcC (SHYC_00845).
D-Glucose 1-phosphate <=> UDP-glucose. UTP + D-Glucose 1-phosphate <=> Diphosphate + UDP-glucose (R00289, EC 2.7.7.9). Catalysed by UTP--glucose-1-phosphate uridylyltransferase: gtaB (SHYC_02545).
D-Fructose 1-phosphate <=> Glycerone phosphate. D-Fructose 1-phosphate <=> Glycerone phosphate + D-Glyceraldehyde (R02568, EC 4.1.2.13). Catalysed by fructose-bisphosphate aldolase, class I: fda; fructose-bisphosphate aldolase, class II: fba.
alpha-D-Glucose <=> beta-D-Glucose (R01602, EC 5.1.3.3). Catalysed by aldose 1-epimerase: SHYC_02745.
beta-D-Glucose <=> beta-D-Glucose 6-phosphate. ATP + beta-D-Glucose <=> ADP + beta-D-Glucose 6-phosphate (R01600, EC 2.7.1.2). Catalysed by glucokinase: glck (SHYC_06845).
alpha-D-Glucose <=> alpha-D-Glucose 6-phosphate. ATP + alpha-D-Glucose <=> ADP + alpha-D-Glucose 6-phosphate (R01786, EC 2.7.1.2). Catalysed by glucokinase: glck.
D-Glucose 1-phosphate <=> alpha-D-Glucose 6-phosphate (R00959, EC 5.4.2.2). Catalysed by phosphoglucomutase: pgcA (SHYC_09090).
Benzoyl phosphate <=> Benzoate. Benzoyl phosphate + H2O <=> Benzoate + Orthophosphate (R01421, EC 3.6.1.7). Catalysed by acylphosphatase: acyP (SHYC_07460).
L-Homoserine <=> O-Phospho-L-homoserine. ATP + L-Homoserine <=> ADP + O-Phospho-L-homoserine (R01771, EC 2.7.1.39). Catalysed by homoserine kinase: thrB (SHYC_07745).
O-Phospho-L-homoserine <=> L-Threonine. O-Phospho-L-homoserine + H2O <=> L-Threonine + Orthophosphate (R01466, EC 4.2.3.1). Catalysed by threonine synthase: thrC (SHYC_07750).
L-Homoserine <=> L-Aspartate 4-semialdehyde. L-Homoserine + NAD+ <=> L-Aspartate 4-semialdehyde + NADH + H+ (R01773, EC 1.1.1.3). Catalysed by homoserine dehydrogenase: hom (SHYC_07755).
L-Homoserine <=> L-Aspartate 4-semialdehyde. L-Homoserine + NADP+ <=> L-Aspartate 4-semialdehyde + NADPH + H+ (R01775, EC 1.1.1.3). Catalysed by homoserine dehydrogenase: hom.
L-Homoserine <=> O-Succinyl-L-homoserine. Succinyl-CoA + L-Homoserine <=> CoA + O-Succinyl-L-homoserine (R01777, EC 2.3.1.46). Catalysed by homoserine O-acetyltransferase/O-succinyltransferase: metX (SHYC_00125).
(S)-Lactate <=> Pyruvate. (S)-Lactate + NAD+ <=> Pyruvate + NADH + H+ (R00703, EC 1.1.1.27). Catalysed by L-lactate dehydrogenase: ldh-1 (SHYC_00455), ldh-2 (SHYC_05820).
meso-2,6-Diaminoheptanedioate <=> L-Lysine. meso-2,6-Diaminoheptanedioate <=> L-Lysine + CO2 (R00451, EC 4.1.1.20). Catalysed by diaminopimelate decarboxylase: lysA (SHYC_07480).
D-Fructose <=> D-Fructose 1-phosphate. Protein N(pi)-phospho-L-histidine + D-Fructose <=> Protein histidine + D-Fructose 1-phosphate (R03232, EC 2.7.1.202). Catalysed by fructose PTS system EIIBC or EIIC component: fruA (SHYC_10200).
7-Methyl-3-oxo-6-octenoyl-CoA <=> 5-Methylhex-4-enoyl-CoA + Acetyl-CoA. 7-Methyl-3-oxo-6-octenoyl-CoA + CoA <=> 5-Methylhex-4-enoyl-CoA + Acetyl-CoA (R08091, EC 2.3.1.16). Catalysed by acetyl-CoA acyltransferase: fadA.
5-Methyl-3-oxo-4-hexenoyl-CoA <=> 3-Methylcrotonyl-CoA. 5-Methyl-3-oxo-4-hexenoyl-CoA + CoA <=> 3-Methylcrotonyl-CoA + Acetyl-CoA (R08095, EC 2.3.1.16). Catalysed by acetyl-CoA acyltransferase: fadA.
2,3,4,5-Tetrahydrodipicolinate <=> (2S,4S)-4-Hydroxy-2,3,4,5-tetrahydrodipicolinate. 2,3,4,5-Tetrahydrodipicolinate + NAD+ + H2O <=> (2S,4S)-4-Hydroxy-2,3,4,5-tetrahydrodipicolinate + NADH + H+ (R04198, EC 1.17.1.8). Catalysed by 4-hydroxy-tetrahydrodipicolinate reductase: dapB (SHYC_07500).
2,3,4,5-Tetrahydrodipicolinate <=> (2S,4S)-4-Hydroxy-2,3,4,5-tetrahydrodipicolinate. 2,3,4,5-Tetrahydrodipicolinate + NADP+ + H2O <=> (2S,4S)-4-Hydroxy-2,3,4,5-tetrahydrodipicolinate + NADPH + H+ (R04199, EC 1.17.1.8). Catalysed by 4-hydroxy-tetrahydrodipicolinate reductase: dapB.
3-Sulfocatechol <=> 2-Hydroxymuconate. 3-Sulfocatechol + Oxygen + H2O <=> 2-Hydroxymuconate + Sulfite (R07795, EC 1.13.11.2). Catalysed by catechol 2,3-dioxygenase: SHYC_09860.
Chloroacetaldehyde <=> Chloroacetic acid. Chloroacetaldehyde + NAD+ + H2O <=> Chloroacetic acid + NADH + H+ (R05286, EC 1.2.1.3). Catalysed by aldehyde dehydrogenase (NAD+): aldA, SHYC_03670.
trans-3-Chloroallyl aldehyde <=> trans-3-Chloroacrylic acid. trans-3-Chloroallyl aldehyde + H2O <=> trans-3-Chloroacrylic acid + 2 H+ (R05237, EC 1.2.1.3). Catalysed by aldehyde dehydrogenase (NAD+): aldA, SHYC_03670.
cis-3-Chloroallyl aldehyde <=> cis-3-Chloroacrylic acid. cis-3-Chloroallyl aldehyde + H2O <=> cis-3-Chloroacrylic acid + 2 H+ (R05238, EC 1.2.1.3). Catalysed by aldehyde dehydrogenase (NAD+): aldA, SHYC_03670.
3-Vinylcatechol <=> 2-Hydroxy-6-oxoocta-2,4,7-trienoate. 3-Vinylcatechol + Oxygen <=> 2-Hydroxy-6-oxoocta-2,4,7-trienoate (R05404, EC 1.13.11.2). Catalysed by catechol 2,3-dioxygenase: SHYC_09860.
Benzoylacetyl-CoA <=> Benzoyl-CoA. Benzoylacetyl-CoA + CoA <=> Benzoyl-CoA + Acetyl-CoA (R05506, EC 2.3.1.16). Catalysed by acetyl-CoA acyltransferase: fadA.
4-Chlorocatechol <=> 5-Chloro-2-hydroxymuconic semialdehyde. 4-Chlorocatechol + Oxygen <=> 5-Chloro-2-hydroxymuconic semialdehyde (R05406, EC 1.13.11.2). Catalysed by catechol 2,3-dioxygenase: SHYC_09860.
Lactoyl-CoA <=> (S)-Lactate. Lactoyl-CoA + Acetate <=> (S)-Lactate + Acetyl-CoA (R05508, EC 2.8.3.1). Catalysed by propionate CoA-transferase: fadX (SHYC_01155).
3,24-Dioxocholest-4-en-26-oyl-CoA <=> 3-Oxochol-4-en-24-oyl-CoA. 3,24-Dioxocholest-4-en-26-oyl-CoA + CoA <=> 3-Oxochol-4-en-24-oyl-CoA + Propanoyl-CoA (R13467, EC 2.3.1.16). Catalysed by acetyl-CoA acyltransferase: fadA.
3,22-Dioxochol-4-en-24-oyl-CoA <=> 3-Oxopregnene-20-carboxyl-CoA. 3,22-Dioxochol-4-en-24-oyl-CoA + CoA <=> 3-Oxopregnene-20-carboxyl-CoA + Acetyl-CoA (R13471, EC 2.3.1.16). Catalysed by acetyl-CoA acyltransferase: fadA.
3-[(3aS,4S,5R,7aS)-5-Hydroxy-7a-methyl-1-oxooctahydro-1H-inden-4-yl]-3-oxopropanoyl-CoA <=> (3aS,4S,5R,7aS)-5-Hydroxy-7a-methyl-1-oxooctahydro-1H-indene-4-carboxyl-CoA + Acetyl-CoA. 3-[(3aS,4S,5R,7aS)-5-Hydroxy-7a-methyl-1-oxooctahydro-1H-inden-4-yl]-3-oxopropanoyl-CoA + CoA <=> (3aS,4S,5R,7aS)-5-Hydroxy-7a-methyl-1-oxooctahydro-1H-indene-4-carboxyl-CoA + Acetyl-CoA (R13479, EC 2.3.1.16). Catalysed by acetyl-CoA acyltransferase: fadA.
9-Carboxy-6-methyl-3,7-dioxononanoyl-CoA <=> 7-Carboxy-4-methyl-5-oxoheptanoyl-CoA. 9-Carboxy-6-methyl-3,7-dioxononanoyl-CoA + CoA <=> 7-Carboxy-4-methyl-5-oxoheptanoyl-CoA + Acetyl-CoA (R13483, EC 2.3.1.16). Catalysed by acetyl-CoA acyltransferase: fadA.

## Modules complete in this genome
Formaldehyde assimilation, ribulose monophosphate pathway (M00345)
Pentose phosphate pathway (Pentose phosphate cycle) (M00004)
Pentose phosphate pathway, oxidative phase, glucose-6P => ribulose-5P (M00006)
Pentose phosphate pathway, non-oxidative phase, fructose-6P => ribose-5P (M00007)
Phosphate acetyltransferase-acetate kinase pathway, acetyl-CoA => acetate (M00579)
Pentose phosphate pathway, archaea, fructose-6P => ribose-5P (M00580)

## Related pathways
Glycolysis / Gluconeogenesis; Citrate cycle (TCA cycle); Pentose phosphate pathway; Fructose and mannose metabolism; Ascorbate and aldarate metabolism; Purine metabolism; Glycine, serine and threonine metabolism; Lysine biosynthesis; Lysine degradation; Tyrosine metabolism; Phenylalanine metabolism; Benzoate degradation; Inositol phosphate metabolism; Pyruvate metabolism; Xylene degradation; Chloroalkane and chloroalkene degradation; Glyoxylate and dicarboxylate metabolism; Styrene degradation; Methane metabolism; Carbon fixation by Calvin cycle; Other carbon fixation pathways; Vitamin B6 metabolism; Nicotinate and nicotinamide metabolism; Pinene, camphor and geraniol degradation; Nitrogen metabolism; Sulfur metabolism
